Path2Models BMID000000141579: Fatty acid degradation
Organism: Pseudomonas entomophila (strain L48)
36 reactions and 62 genes.
The model assigns no subsystems; reactions are grouped by the KEGG pathway of their KEGG reaction, so a group may be only a fragment of its pathway. Arrows are two-way because the pipeline did not curate directions.

reaction | equation | compartment | EC | gene rule | PMID
MNXR54966_i: Palmitoyl-CoA:oxygen 2-oxidoreductase | H(+) + palmitoyl-CoA + FAD <-> H(+) + FADH2 + (E)-hexadec-2-enoyl-CoA | intracellular | 1.3.3.6, 1.3.8.7, 1.3.8.8, 1.3.8.9, 1.3.99.-, 1.3.99.13, 1.3.99.3 | PSEEN_RS07415 [PSEEN1594] or PSEEN_RS15450 [PSEEN3343] | -
MNXR1871_i: (S)-3-Hydroxyhexadecanoyl-CoA hydro-lyase | H2O + (E)-hexadec-2-enoyl-CoA <-> (S)-3-hydroxypalmitoyl-CoA | intracellular | 4.2.1.17, 4.2.1.74 | PSEEN_RS07165 [PSEEN1547] or PSEEN_RS10165 [PSEEN2183] or paaF [PSEEN2791] or PSEEN_RS16395 [PSEEN3545] or fadB [PSEEN3728] | -
MNXR2906_i: (S)-3-Hydroxyhexadecanoyl-CoA:NAD+ oxidoreductase | H(+) + NADH(2-) + 3-oxopalmitoyl-CoA(4-) <-> NAD(+) + (S)-3-hydroxypalmitoyl-CoA | intracellular | 1.1.1.211, 1.1.1.35 | fadB [PSEEN3728] | -
MNXR2899_i: (S)-3-Hydroxybutanoyl-CoA:NAD+ oxidoreductase | H(+) + NADH(2-) + acetoacetyl-CoA(4-) <-> (S)-3-hydroxybutanoyl-CoA(4-) + NAD(+) | intracellular | 1.1.1.157, 1.1.1.211, 1.1.1.35 | fadB [PSEEN3728] or paaH [PSEEN2793] or PSEEN_RS14780 [PSEEN3198] or PSEEN_RS23970 [PSEEN5183] | -
MNXR1863_i: (S)-3-Hydroxybutanoyl-CoA hydro-lyase | H2O + crotonoyl-CoA(4-) <-> (S)-3-hydroxybutanoyl-CoA(4-) | intracellular | 4.2.1.-, 4.2.1.116, 4.2.1.17, 4.2.1.55 | PSEEN_RS07165 [PSEEN1547] or PSEEN_RS10165 [PSEEN2183] or paaF [PSEEN2791] or PSEEN_RS16395 [PSEEN3545] or fadB [PSEEN3728] or MetaCyc_GJB8_2657_MONOMER or MetaCyc_GJB8_2737_MONOMER or MetaCyc_GJB8_3361_MONOMER | -
MNXR6494_i: (S)-3-Hydroxybutanoyl-CoA 3-epimerase | (R)-3-hydroxybutanoyl-CoA(4-) <-> (S)-3-hydroxybutanoyl-CoA(4-) | intracellular | 5.1.2.3 | fadB [PSEEN3728] | -
MNXR2901_i: (S)-hydroxyhexanoyl-CoA:NAD+ oxidoreductase | H(+) + NADH(2-) + 3-oxohexanoyl-CoA <-> (S)-3-hydroxyhexanoyl-CoA + NAD(+) | intracellular | 1.1.1.211, 1.1.1.35 | fadB [PSEEN3728] | -
MNXR1866_i: (S)-Hydroxyhexanoyl-CoA hydro-lyase | H2O + trans-hex-2-enoyl-CoA <-> (S)-3-hydroxyhexanoyl-CoA | intracellular | 4.2.1.-, 4.2.1.17, 4.2.1.74 | PSEEN_RS07165 [PSEEN1547] or PSEEN_RS10165 [PSEEN2183] or paaF [PSEEN2791] or PSEEN_RS16395 [PSEEN3545] or fadB [PSEEN3728] | -
MNXR2902_i: (S)-hydroxyoctanoyl-CoA:NAD+ oxidoreductase | H(+) + NADH(2-) + 3-oxooctanoyl-CoA <-> (S)-3-hydroxyoctanoyl-CoA + NAD(+) | intracellular | 1.1.1.211, 1.1.1.35 | fadB [PSEEN3728] | -
MNXR1867_i: (S)-Hydroxyoctanoyl-CoA hydro-lyase | H2O + trans-oct-2-enoyl-CoA <-> (S)-3-hydroxyoctanoyl-CoA | intracellular | 4.2.1.17, 4.2.1.74 | PSEEN_RS07165 [PSEEN1547] or PSEEN_RS10165 [PSEEN2183] or paaF [PSEEN2791] or PSEEN_RS16395 [PSEEN3545] or fadB [PSEEN3728] | -
MNXR2903_i: (S)-hydroxydecanoyl-CoA:NAD+ oxidoreductase | H(+) + NADH(2-) + 3-oxodecanoyl-CoA <-> (S)-3-hydroxydecanoyl-CoA + NAD(+) | intracellular | 1.1.1.211, 1.1.1.35 | fadB [PSEEN3728] | -
MNXR1868_i: (S)-Hydroxydecanoyl-CoA hydro-lyase | H2O + trans-dec-2-enoyl-CoA <-> (S)-3-hydroxydecanoyl-CoA | intracellular | 4.2.1.17, 4.2.1.74 | PSEEN_RS07165 [PSEEN1547] or PSEEN_RS10165 [PSEEN2183] or paaF [PSEEN2791] or PSEEN_RS16395 [PSEEN3545] or fadB [PSEEN3728] or MetaCyc_GJB8_2657_MONOMER or MetaCyc_GJB8_2737_MONOMER or MetaCyc_GJB8_3361_MONOMER or MetaCyc_GJB8_1449_MONOMER or MetaCyc_GJB8_2071_MONOMER or MetaCyc_GJB8_2430_MONOMER or MetaCyc_GJB8_2643_MONOMER or MetaCyc_GJB8_2644_MONOMER or MetaCyc_GJB8_3211_MONOMER or MetaCyc_GJB8_4094_MONOMER | -
MNXR20782_i: rubredoxin:NAD+ oxidoreductase | H(+) + 2 a reduced rubredoxin + NAD(+) <-> NADH(2-) + 2 an oxidized rubredoxin | intracellular | 1.18.1.1, 1.18.1.3, 1.18.1.4 | PSEEN_RS25245 [PSEEN5459] or PSEEN_RS14475 [PSEEN3126] or MetaCyc_GJB8_5181_MONOMER | -
MNXR2904_i: (S)-3-hydroxydodecanoyl-CoA:NAD+ oxidoreductase | H(+) + NADH(2-) + 3-oxolauroyl-CoA <-> (S)-3-hydroxylauroyl-CoA + NAD(+) | intracellular | 1.1.1.211, 1.1.1.35 | fadB [PSEEN3728] | -
MNXR1869_i: (S)-3-Hydroxydodecanoyl-CoA hydro-lyase | H2O + trans-dodec-2-enoyl-CoA(4-) <-> (S)-3-hydroxylauroyl-CoA | intracellular | 4.2.1.17, 4.2.1.74 | PSEEN_RS07165 [PSEEN1547] or PSEEN_RS10165 [PSEEN2183] or paaF [PSEEN2791] or PSEEN_RS16395 [PSEEN3545] or fadB [PSEEN3728] | -
MNXR5765_i: primary_alcohol:NAD+ oxidoreductase | H(+) + NADH(2-) + aldehyde <-> NAD(+) + a primary alcohol | intracellular | 1.1.1.1, 1.1.1.71 | PSEEN_RS12125 [PSEEN2613] or yiaY [PSEEN2959] or PSEEN_RS19385 [PSEEN4196] or MetaCyc_GJB8_678_MONOMER or MetaCyc_GJB8_1343_MONOMER or MetaCyc_GJB8_1418_MONOMER or MetaCyc_GJB8_2545_MONOMER or MetaCyc_GJB8_2589_MONOMER or MetaCyc_GJB8_5057_MONOMER or MetaCyc_GJB8_2806_MONOMER or MetaCyc_GJB8_3979_MONOMER | -
MNXR2905_i: (S)-3-Hydroxytetradecanoyl-CoA:NAD+ oxidoreductase | H(+) + NADH(2-) + 3-oxotetradecanoyl-CoA <-> (S)-3-hydroxytetradecanoyl-CoA + NAD(+) | intracellular | 1.1.1.211, 1.1.1.35 | fadB [PSEEN3728] | -
MNXR1870_i: (S)-3-Hydroxytetradecanoyl-CoA hydro-lyase | H2O + trans-tetradec-2-enoyl-CoA <-> (S)-3-hydroxytetradecanoyl-CoA | intracellular | 4.2.1.17, 4.2.1.74 | PSEEN_RS07165 [PSEEN1547] or PSEEN_RS10165 [PSEEN2183] or paaF [PSEEN2791] or PSEEN_RS16395 [PSEEN3545] or fadB [PSEEN3728] | -
MNXR5569_i: Aldehyde:NAD+ oxidoreductase | H2O + aldehyde + NAD(+) <-> 2 H(+) + NADH(2-) + fatty acid anion | intracellular | 1.2.1.3, 1.2.1.5 | exaC [PSEEN0634] or PSEEN_RS12005 [PSEEN2586] or PSEEN_RS13685 [PSEEN2956] or amaB [PSEEN5402] or MetaCyc_GJB8_1928_MONOMER or MetaCyc_GJB8_2454_MONOMER or MetaCyc_GJB8_2657_MONOMER or MetaCyc_GJB8_2744_MONOMER or MetaCyc_GJB8_2947_MONOMER or MetaCyc_GJB8_5128_MONOMER or MetaCyc_GJB8_2735_MONOMER or MetaCyc_GJB8_2803_MONOMER or MetaCyc_GJB8_2825_MONOMER or MetaCyc_GJB8_5149_MONOMER | -
MNXR59605_i: Fatty acid,reduced-flaboprotein:oxygen oxidoreductase (RH-hydroxylating or -epoxidizing) | 2-hydroxy fatty acid + H2O + an oxidized flavoprotein <-> a reduced flavoprotein + dioxygen + fatty acid anion | intracellular | 1.14.14.1 | PSEEN_RS10030 [PSEEN2155] | -
MNXR54963_i: Decanoyl-CoA:(acceptor) 2,3-oxidoreductase | H(+) + FADH2 + trans-dec-2-enoyl-CoA <-> H(+) + decanoyl-CoA + FAD | intracellular | 1.3.3.6, 1.3.8.7, 1.3.8.8, 1.3.99.-, 1.3.99.13, 1.3.99.3 | PSEEN_RS07415 [PSEEN1594] or PSEEN_RS15450 [PSEEN3343] | -
MNXR346_i: Decanoyl-CoA:acetyl-CoA C-acyltransferase | CoA + 3-oxolauroyl-CoA <-> acetyl-CoA(4-) + decanoyl-CoA | intracellular | 2.3.1.155, 2.3.1.16, 2.3.1.9 | fadA [PSEEN3727] | -
MNXR343_i: butanoyl-CoA:acetyl-CoA C-butanoyltransferase | CoA + 3-oxohexanoyl-CoA <-> acetyl-CoA(4-) + butanoyl-CoA | intracellular | 2.3.1.155, 2.3.1.16, 2.3.1.9 | PSEEN_RS03100 [PSEEN0664] or PSEEN_RS11810 [PSEEN2543] or pcaF [PSEEN2795] or PSEEN_RS14775 [PSEEN3197] or PSEEN_RS16405 [PSEEN3547] or PSEEN_RS21450 [PSEEN4635] or fadA [PSEEN3727] | -
MNXR344_i: Hexanoyl-CoA:acetyl-CoA C-acyltransferase | CoA + 3-oxooctanoyl-CoA <-> acetyl-CoA(4-) + hexanoyl-CoA | intracellular | 2.3.1.155, 2.3.1.16, 2.3.1.9 | fadA [PSEEN3727] | -
MNXR345_i: Octanoyl-CoA:acetyl-CoA C-acyltransferase | CoA + 3-oxodecanoyl-CoA <-> acetyl-CoA(4-) + octanoyl-CoA(4-) | intracellular | 2.3.1.155, 2.3.1.16, 2.3.1.9 | fadA [PSEEN3727] | -
MNXR347_i: Lauroyl-CoA:acetyl-CoA C-acyltransferase | CoA + 3-oxotetradecanoyl-CoA <-> acetyl-CoA(4-) + lauroyl-CoA(4-) | intracellular | 2.3.1.155, 2.3.1.16, 2.3.1.9 | fadA [PSEEN3727] | -
MNXR348_i: myristoyl-CoA:acetylCoA C-myristoyltransferase | CoA + 3-oxopalmitoyl-CoA(4-) <-> acetyl-CoA(4-) + myristoyl-CoA(4-) | intracellular | 2.3.1.155, 2.3.1.16, 2.3.1.9 | fadA [PSEEN3727] | -
MNXR341_i: Acetyl-CoA:acetyl-CoA C-acetyltransferase | CoA + acetoacetyl-CoA(4-) <-> 2 acetyl-CoA(4-) | intracellular | 2.3.1.16, 2.3.1.9 | PSEEN_RS03100 [PSEEN0664] or PSEEN_RS11810 [PSEEN2543] or pcaF [PSEEN2795] or PSEEN_RS14775 [PSEEN3197] or PSEEN_RS16405 [PSEEN3547] or PSEEN_RS21450 [PSEEN4635] | -
MNXR54965_i: Tetradecanoyl-CoA:(acceptor) 2,3-oxidoreductase | H(+) + myristoyl-CoA(4-) + FAD <-> H(+) + FADH2 + trans-tetradec-2-enoyl-CoA | intracellular | 1.3.3.6, 1.3.8.7, 1.3.8.8, 1.3.8.9, 1.3.99.-, 1.3.99.13, 1.3.99.3 | PSEEN_RS07415 [PSEEN1594] or PSEEN_RS15450 [PSEEN3343] | -
MNXR54964_i: Lauroyl-CoA:(acceptor) 2,3-oxidoreductase | H(+) + lauroyl-CoA(4-) + FAD <-> H(+) + FADH2 + trans-dodec-2-enoyl-CoA(4-) | intracellular | 1.3.3.6, 1.3.8.7, 1.3.8.8, 1.3.99.-, 1.3.99.13, 1.3.99.3 | PSEEN_RS07415 [PSEEN1594] or PSEEN_RS15450 [PSEEN3343] | -
MNXR54962_i: Octanoyl-CoA:oxygen 2-oxidoreductase | H(+) + octanoyl-CoA(4-) + FAD <-> H(+) + FADH2 + trans-oct-2-enoyl-CoA | intracellular | 1.3.3.6, 1.3.8.7, 1.3.8.8, 1.3.99.-, 1.3.99.13, 1.3.99.3 | PSEEN_RS07415 [PSEEN1594] or PSEEN_RS15450 [PSEEN3343] | -
MNXR54961_i: Hexanoyl-CoA:(acceptor) 2,3-oxidoreductase | H(+) + FADH2 + trans-hex-2-enoyl-CoA <-> H(+) + hexanoyl-CoA + FAD | intracellular | 1.3.3.6, 1.3.8.1, 1.3.8.7, 1.3.8.8, 1.3.99.-, 1.3.99.13, 1.3.99.2, 1.3.99.3 | PSEEN_RS07415 [PSEEN1594] or PSEEN_RS23125 [PSEEN5004] or PSEEN_RS15450 [PSEEN3343] | -
MNXR54960_i: Butanoyl-CoA:oxygen 2-oxidoreductase | H(+) + crotonoyl-CoA(4-) + FADH2 <-> H(+) + butanoyl-CoA + FAD | intracellular | 1.3.3.6, 1.3.8.1, 1.3.8.7, 1.3.99.-, 1.3.99.2, 1.3.99.3 | PSEEN_RS07415 [PSEEN1594] or PSEEN_RS23125 [PSEEN5004] or PSEEN_RS15450 [PSEEN3343] | -
MNXR41664_i: cis,cis-3,6-Dodecadienoyl-CoA delta3-cis-delta2-trans-isomerase | trans,cis-Lauro-2,6-dienoyl-CoA <-> cis,cis-3,6-Dodecadienoyl-CoA | intracellular | 5.3.3.8 | fadB [PSEEN3728] | -
MNXR55598_i: Glutaryl-CoA:(acceptor) 2,3-oxidoreductase (decarboxylating) | H(+) + CO(2) + crotonoyl-CoA(4-) + FADH2 <-> 2 H(+) + glutaryl-CoA(5-) + FAD | intracellular | 1.3.8.6, 1.3.99.7 | PSEEN_RS00545 [PSEEN0120] | -
MNXR2003_i: Palmitate:CoA ligase (AMP-forming) | diphosphate(3-) + AMP + palmitoyl-CoA <-> palmitate + CoA + ATP | intracellular | 6.2.1.12, 6.2.1.3 | PSEEN_RS11815 [PSEEN2544] or fadD1 [PSEEN3973] or fadD2 [PSEEN3975] or MetaCyc_GJB8_2414_MONOMER or MetaCyc_GJB8_2610_MONOMER | -